# Phosphatidylcholine Biosynthesis PC(20:5(5Z,8Z,11Z,14Z,17Z)/20:5(5Z,8Z,11Z,14Z,17Z)) (SMP0070362, PW071378)

Organism: Mus musculus
Category: Metabolic
Propagated by homology from PW015656

## Reactions
1. Ethanolamine + Adenosine triphosphate => Adenosine diphosphate + Hydrogen Ion + O-Phosphoethanolamine; catalysed by Choline kinase alpha (Chka); EC 2.7.1.82
2. Cytidine triphosphate + O-Phosphoethanolamine => CDP-Ethanolamine + Pyrophosphate; catalysed by Ethanolamine-phosphate cytidylyltransferase (Pcyt2); EC 2.7.7.14
3. CDP-Ethanolamine + DG(20:5(5Z,8Z,11Z,14Z,17Z)/20:5(5Z,8Z,11Z,14Z,17Z)/0:0) => Cytidine monophosphate + PE(20:5(5Z,8Z,11Z,14Z,17Z)/20:5(5Z,8Z,11Z,14Z,17Z)); catalysed by Choline/ethanolaminephosphotransferase 1 (Cept1)
4. Transport: PE(20:5(5Z,8Z,11Z,14Z,17Z)/20:5(5Z,8Z,11Z,14Z,17Z)) [Endoplasmic Reticulum Membrane] => PE(20:5(5Z,8Z,11Z,14Z,17Z)/20:5(5Z,8Z,11Z,14Z,17Z)) [Mitochondrial membrane]
5. Transport: PE(20:5(5Z,8Z,11Z,14Z,17Z)/20:5(5Z,8Z,11Z,14Z,17Z)) [Mitochondrial Inner Membrane] => PE(20:5(5Z,8Z,11Z,14Z,17Z)/20:5(5Z,8Z,11Z,14Z,17Z)) [Mitochondrial membrane]
6. PE(20:5(5Z,8Z,11Z,14Z,17Z)/20:5(5Z,8Z,11Z,14Z,17Z)) + S-Adenosylmethionine => S-Adenosylhomocysteine + PE-NMe(20:5(5Z,8Z,11Z,14Z,17Z)/20:5(5Z,8Z,11Z,14Z,17Z)); catalysed by Phosphatidylethanolamine N-methyltransferase (Pemt)
7. PE-NMe(20:5(5Z,8Z,11Z,14Z,17Z)/20:5(5Z,8Z,11Z,14Z,17Z)) + S-Adenosylmethionine => S-Adenosylhomocysteine + PE-NMe2(20:5(5Z,8Z,11Z,14Z,17Z)/20:5(5Z,8Z,11Z,14Z,17Z)); catalysed by Phosphatidylethanolamine N-methyltransferase (Pemt); EC 2.1.1.71
8. S-Adenosylmethionine + PE-NMe2(20:5(5Z,8Z,11Z,14Z,17Z)/20:5(5Z,8Z,11Z,14Z,17Z)) => S-Adenosylhomocysteine + PC(20:5(5Z,8Z,11Z,14Z,17Z)/20:5(5Z,8Z,11Z,14Z,17Z)); catalysed by Phosphatidylethanolamine N-methyltransferase (Pemt); EC 2.1.1.71
9. Transport: PC(20:5(5Z,8Z,11Z,14Z,17Z)/20:5(5Z,8Z,11Z,14Z,17Z)) [Endoplasmic Reticulum Membrane] => PC(20:5(5Z,8Z,11Z,14Z,17Z)/20:5(5Z,8Z,11Z,14Z,17Z)) [Mitochondrial membrane]
10. Choline + Adenosine triphosphate => Adenosine diphosphate + Phosphorylcholine; catalysed by Choline kinase alpha (Chka)
11. Cytidine triphosphate + Phosphorylcholine => CDP-Choline + Pyrophosphate; catalysed by Choline-phosphate cytidylyltransferase A (Pcyt1a); EC 2.7.7.15
12. CDP-Choline + DG(20:5(5Z,8Z,11Z,14Z,17Z)/20:5(5Z,8Z,11Z,14Z,17Z)/0:0) => Cytidine monophosphate + Hydrogen Ion + PC(20:5(5Z,8Z,11Z,14Z,17Z)/20:5(5Z,8Z,11Z,14Z,17Z)); catalysed by Choline/ethanolaminephosphotransferase 1 (Cept1)
13. PS(20:5(5Z,8Z,11Z,14Z,17Z)/20:5(5Z,8Z,11Z,14Z,17Z)) => Carbon dioxide + PE(20:5(5Z,8Z,11Z,14Z,17Z)/20:5(5Z,8Z,11Z,14Z,17Z)); catalysed by Phosphatidylserine decarboxylase proenzyme, mitochondrial (Pisd)

## Proteins
Choline-phosphate cytidylyltransferase A (Pcyt1a, P49586); Ethanolamine-phosphate cytidylyltransferase (Pcyt2, Q922E4); Choline kinase alpha (Chka, O54804); Choline/ethanolaminephosphotransferase 1 (Cept1, Q8BGS7); Phosphatidylethanolamine N-methyltransferase (Pemt, Q61907); Phosphatidylserine decarboxylase proenzyme, mitochondrial (Pisd, Q8BSF4)

## Metabolites
Adenosine diphosphate; Adenosine triphosphate; CDP-Choline; CDP-Ethanolamine; Carbon dioxide; Choline; Cytidine monophosphate; Cytidine triphosphate; DG(20:5(5Z,8Z,11Z,14Z,17Z)/20:5(5Z,8Z,11Z,14Z,17Z)/0:0); Ethanolamine; Hydrogen Ion; O-Phosphoethanolamine; PC(20:5(5Z,8Z,11Z,14Z,17Z)/20:5(5Z,8Z,11Z,14Z,17Z)); PE(20:5(5Z,8Z,11Z,14Z,17Z)/20:5(5Z,8Z,11Z,14Z,17Z)); PE-NMe(20:5(5Z,8Z,11Z,14Z,17Z)/20:5(5Z,8Z,11Z,14Z,17Z)); PE-NMe2(20:5(5Z,8Z,11Z,14Z,17Z)/20:5(5Z,8Z,11Z,14Z,17Z)); PS(20:5(5Z,8Z,11Z,14Z,17Z)/20:5(5Z,8Z,11Z,14Z,17Z)); Phosphorylcholine; Pyrophosphate; S-Adenosylhomocysteine; S-Adenosylmethionine

## Description
Phosphatidylcholines (PC) are a class of phospholipids that incorporate a phosphocholine headgroup into a diacylglycerol backbone. They are the most abundant phospholipid in eukaryotic cell membranes and has both structural and signalling roles. In eukaryotes, there exist two phosphatidylcholine biosynthesis pathways: the Kennedy pathway and the methylation pathway. The Kennedy pathway begins with the direct phosphorylation of free choline into phosphocholine followed by conversion into CDP-choline and subsequently phosphatidylcholine. It is the major synthesis route in animals. The methylation pathway involves the 3 successive methylations of phosphatidylethanolamine to form phosphatidylcholine. The first reaction of the Kennedy pathway involves the cytosol-localized enzyme choline/ethanolamine kinase catalyzing the conversion of choline into phosphocholine. Second, choline-phosphate cytidylyltransferase, localized to the endoplasmic reticulum membrane, catalyzes the conversion of phosphocholine to CDP-choline. Last, choline/ethanolaminephosphotransferase catalyzes phosphatidylcholine biosynthesis from CDP-choline. It requires either magnesium or manganese ions as cofactors. A parallel Kennedy pathway forms phosphatidylethanolamine from ethanolamine - the only difference being a different enzyme, ethanolamine-phosphate cytidylyltransferase, catalyzing the second step. Phosphatidylethanolamine is also synthesized from phosphatidylserine in the mitochondrial membrane by phosphatidylserine decarboxylase. Phosphatidylethanolamine funnels into the methylation pathway in which phosphatidylethanolamine N-methyltransferase (PEMT) then catalyzes three sequential N-methylation steps to convert phosphatidylethanolamine to phosphatidylcholine. PEMT uses S-adenosyl-L-methionine as a methyl donor.